Path2Models BMID000000141029: Glycolysis / Gluconeogenesis
Organism: Burkholderia pseudomallei (strain 1710b)
41 reactions and 94 genes.
The model assigns no subsystems; reactions are grouped by the KEGG pathway of their KEGG reaction, so a group may be only a fragment of its pathway. Arrows are two-way because the pipeline did not curate directions.

1. D-fructose-1,6-bisphosphate D-glyceraldehyde-3-phosphate-lyase (glycerone-phosphate-forming), EC 4.1.2.13
   D-fructofuranose 1,6-bisphosphate(4-) ⇌ D-glyceraldehyde 3-phosphate + glycerone phosphate  (intracellular)
   Genes: BURPS1710b_0997 or MetaCyc_GBYB_4896_MONOMER or MetaCyc_GBYB_803_MONOMER or MetaCyc_GBYB_997_MONOMER

2. D-glyceraldehyde-3-phosphate:NAD+ oxidoreductase (phosphorylating), EC 1.2.1.12, 1.2.1.13, 1.2.1.59
   H(+) + NADH(2-) + 3-phosphonato-D-glyceroyl phosphate(4-) ⇌ D-glyceraldehyde 3-phosphate + NAD(+) + phosphate  (intracellular)
   Genes: BURPS1710b_3466

3. D-glyceraldehyde-3-phosphate aldose-ketose-isomerase, EC 5.3.1.1
   glycerone phosphate ⇌ D-glyceraldehyde 3-phosphate  (intracellular)
   Genes: BURPS1710b_1432 or MetaCyc_GBYB_1432_MONOMER

4. D-glyceraldehyde-3-phosphate:NADP+ oxidoreductase (phosphorylating), EC 1.2.1.13, 1.2.1.59
   H(+) + 3-phosphonato-D-glyceroyl phosphate(4-) + NADPH ⇌ NADP(+) + D-glyceraldehyde 3-phosphate + phosphate  (intracellular)
   Genes: BURPS1710b_3466 or MetaCyc_GBYB_3466_MONOMER

5. D-glyceraldehyde 3-phosphate:NADP+ oxidoreductase, EC 1.2.1.9
   H2O + NADP(+) + D-glyceraldehyde 3-phosphate ⇌ 2 H(+) + 3-phospho-D-glycerate + NADPH  (intracellular)
   Genes: MetaCyc_GBYB_3466_MONOMER

6. 2-Phospho-D-glycerate 2,3-phosphomutase, EC 5.4.2.1, 5.4.2.4
   3-phospho-D-glycerate ⇌ 2-phospho-D-glycerate  (intracellular)
   Genes: BURPS1710b_0662 or BURPS1710b_1461 or BURPS1710b_3410 or MetaCyc_GBYB_4743_MONOMER or MetaCyc_GBYB_1192_MONOMER or MetaCyc_GBYB_662_MONOMER or MetaCyc_GBYB_1462_MONOMER or MetaCyc_GBYB_3410_MONOMER

7. 2-phospho-D-glycerate hydro-lyase (phosphoenolpyruvate-forming), EC 4.2.1.11
   H2O + phosphoenolpyruvate ⇌ 2-phospho-D-glycerate  (intracellular)
   Genes: BURPS1710b_2711 or MetaCyc_GBYB_2711_MONOMER

8. ATP:3-phospho-D-glycerate 1-phosphotransferase, EC 2.7.2.3
   3-phosphonato-D-glyceroyl phosphate(4-) + ADP ⇌ 3-phospho-D-glycerate + ATP  (intracellular)
   Genes: BURPS1710b_0995 or MetaCyc_GBYB_995_MONOMER

9. Acetaldehyde:NADP+ oxidoreductase, EC 1.2.1.3, 1.2.1.4, 1.2.1.5
   H2O + NADP(+) + acetaldehyde ⇌ 2 H(+) + acetate + NADPH  (intracellular)
   Genes: BURPS1710b_0138 or BURPS1710b_1235 or BURPS1710b_2213 or BURPS1710b_2317 or BURPS1710b_A0495 or BURPS1710b_A1857 or BURPS1710b_A2502

10. Acetaldehyde:NAD+ oxidoreductase, EC 1.17.1.4, 1.2.1.18, 1.2.1.19, 1.2.1.21, 1.2.1.22, 1.2.1.24, 1.2.1.28, 1.2.1.3, 1.2.1.31, 1.2.1.32, 1.2.1.36, 1.2.1.39, 1.2.1.41, 1.2.1.46, 1.2.1.47, 1.2.1.48, 1.2.1.5, 1.2.1.69, 1.2.1.8, 1.5.1.12
   H2O + acetaldehyde + NAD(+) ⇌ 2 H(+) + NADH(2-) + acetate  (intracellular)
   Genes: BURPS1710b_0138 or BURPS1710b_1235 or BURPS1710b_2213 or BURPS1710b_2317 or BURPS1710b_A0495 or BURPS1710b_A1857 or BURPS1710b_A2502 or MetaCyc_GBYB_4771_MONOMER or MetaCyc_GBYB_5339_MONOMER or MetaCyc_GBYB_5682_MONOMER or MetaCyc_GBYB_5703_MONOMER or MetaCyc_GBYB_5823_MONOMER or MetaCyc_GBYB_5824_MONOMER or MetaCyc_GBYB_5968_MONOMER or MetaCyc_GBYB_1236_MONOMER or MetaCyc_GBYB_2213_MONOMER

11. Acetate:CoA ligase (ADP-forming), EC 6.2.1.13
   CoA + acetate + ATP ⇌ acetyl-CoA(4-) + ADP + phosphate  (intracellular)
   Genes: BURPS1710b_A1237 or BURPS1710b_1709 or BURPS1710b_A1939 or BURPS1710b_A2179

12. acetyl-CoA:enzyme N6-(dihydrolipoyl)lysine S-acetyltransferase, EC 2.3.1.12
   dihydrolipoylprotein + acetyl-CoA(4-) ⇌ CoA + [Dihydrolipoyllysine-residue acetyltransferase] S-acetyldihydrolipoyllysine  (intracellular)
   Genes: BURPS1710b_2744 or BURPS1710b_1926 or BURPS1710b_2743 or BURPS1710b_2746 or BURPS1710b_A0783 or BURPS1710b_A1408

13. R03270, EC 1.2.4.1
   H(+) + [Dihydrolipoyllysine-residue acetyltransferase] S-acetyldihydrolipoyllysine + Thiamine diphosphate ⇌ 2-Hydroxyethyl-ThPP + Enzyme N6-(lipoyl)lysine  (intracellular)
   Genes: BURPS1710b_2746 or BURPS1710b_A0783 or BURPS1710b_1926 or BURPS1710b_2743 or BURPS1710b_2744 or BURPS1710b_A1408

14. pyruvate:thiamin diphosphate acetaldehydetransferase (decarboxylating), EC 1.2.4.1, 2.2.1.6, 4.1.1.1
   H(+) + H(+) + pyruvate + Thiamine diphosphate ⇌ CO(2) + 2-Hydroxyethyl-ThPP  (intracellular)
   Genes: BURPS1710b_2746 or BURPS1710b_A0783 or BURPS1710b_0133 or BURPS1710b_1419 or BURPS1710b_1420 or BURPS1710b_A0974 or BURPS1710b_A1956 or BURPS1710b_A2500 or BURPS1710b_1926 or BURPS1710b_2743 or BURPS1710b_2744 or BURPS1710b_A1408 or MetaCyc_GBYB_4498_MONOMER or MetaCyc_GBYB_4581_MONOMER or MetaCyc_GBYB_5208_MONOMER or MetaCyc_GBYB_2746_MONOMER

15. GTP:oxaloacetate carboxy-lyase (adding GTP;phosphoenolpyruvate-forming), EC 4.1.1.32
   H(+) + oxaloacetate + GTP ⇌ CO(2) + GDP(2-) + phosphoenolpyruvate  (intracellular)
   Genes: BURPS1710b_1574 or BURPS1710b_1228 or MetaCyc_GBYB_1575_MONOMER

16. ITP:oxaloacetate carboxy-lyase (adding ITP; phosphoenolpyruvate-forming), EC 4.1.1.32, 4.1.1.49
   H(+) + CO(2) + phosphoenolpyruvate + IDP ⇌ ITP(3-) + oxaloacetate  (intracellular)
   Genes: BURPS1710b_1574 or BURPS1710b_1228

17. ATP:oxaloacetate carboxy-lyase (transphosphorylating;phosphoenolpyruvate-forming), EC 4.1.1.49
   CO(2) + ADP + phosphoenolpyruvate ⇌ ATP + oxaloacetate  (intracellular)
   Genes: BURPS1710b_1228 or BURPS1710b_1574

18. pyruvate:ferredoxin 2-oxidoreductase (CoA-acetylating), EC 1.2.7.-, 1.2.7.1
   H(+) + CO(2) + reduced ferredoxin + acetyl-CoA(4-) ⇌ CoA + oxidized ferredoxin + pyruvate  (intracellular)
   Genes: BURPS1710b_1926 or BURPS1710b_2743 or BURPS1710b_2744 or BURPS1710b_2746 or BURPS1710b_A0783 or BURPS1710b_A1408

19. ATP:pyruvate 2-O-phosphotransferase, EC 2.7.1.40
   pyruvate + ATP ⇌ H(+) + ADP + phosphoenolpyruvate  (intracellular)
   Genes: BURPS1710b_0996 or BURPS1710b_A1638 or BURPS1710b_2358 or BURPS1710b_2561 or MetaCyc_GBYB_5437_MONOMER or MetaCyc_GBYB_996_MONOMER

20. (S)-Lactate:NAD+ oxidoreductase, EC 1.1.1.27
   H(+) + NADH(2-) + pyruvate ⇌ (S)-lactate + NAD(+)  (intracellular)
   Genes: BURPS1710b_A0604 or BURPS1710b_A1229 or MetaCyc_GBYB_5680_MONOMER

21. ethanol:NAD+ oxidoreductase, EC 1.1.1.1, 1.1.1.6, 1.1.1.71, 1.1.1.78
   H(+) + NADH(2-) + acetaldehyde ⇌ ethanol + NAD(+)  (intracellular)
   Genes: BURPS1710b_1025 or BURPS1710b_2237 or BURPS1710b_A1018 or BURPS1710b_A1046 or MetaCyc_GBYB_4940_MONOMER

22. Ethanol:NADP+ oxidoreductase, EC 1.1.1.1, 1.1.1.184, 1.1.1.191, 1.1.1.2, 1.1.1.21, 1.1.1.215, 1.1.1.263, 1.1.1.265, 1.1.1.283, 1.1.1.71, 1.1.1.72, 1.1.1.79, 1.1.1.91
   H(+) + NADPH + acetaldehyde ⇌ ethanol + NADP(+)  (intracellular)
   Genes: BURPS1710b_1025 or BURPS1710b_2237 or BURPS1710b_A1018 or BURPS1710b_A1046 or MetaCyc_GBYB_372_MONOMER

23. ethanol:cytochrome c oxidoreductase, EC 1.1.2.8
   2 H(+) + 2 ferrocytochrome c + acetaldehyde ⇌ 2 ferricytochrome c + ethanol  (intracellular)
   Genes: BURPS1710b_1025 or BURPS1710b_2237 or BURPS1710b_A1018 or BURPS1710b_A1046

24. ethanol:cytochrome c oxidoreductase, EC 1.1.2.7
   2 H(+) + 2 a reduced cytochrome cL + acetaldehyde ⇌ ethanol + 2 Cytochrome cL  (intracellular)
   Genes: BURPS1710b_1025 or BURPS1710b_2237 or BURPS1710b_A1018 or BURPS1710b_A1046

25. enzyme N6-(dihydrolipoyl)lysine:NAD+ oxidoreductase, EC 1.8.1.4
   H(+) + NADH(2-) + Enzyme N6-(lipoyl)lysine ⇌ dihydrolipoylprotein + NAD(+)  (intracellular)
   Genes: BURPS1710b_1926 or BURPS1710b_2743 or BURPS1710b_A1408 or BURPS1710b_1924 or BURPS1710b_1925 or BURPS1710b_A1409 or BURPS1710b_A1410 or BURPS1710b_A1411 or BURPS1710b_2744 or BURPS1710b_2746 or BURPS1710b_A0783

26. Acetate:CoA ligase (AMP-forming), EC 6.2.1.1
   diphosphate(3-) + AMP + acetyl-CoA(4-) ⇌ CoA + acetate + ATP  (intracellular)
   Genes: BURPS1710b_1709 or BURPS1710b_A1939 or BURPS1710b_A2179 or BURPS1710b_A1237 or MetaCyc_GBYB_5737_MONOMER or MetaCyc_GBYB_5978_MONOMER or MetaCyc_GBYB_1709_MONOMER

27. ATP:D-fructose-6-phosphate 1-phosphotransferase, EC 2.7.1.11
   H(+) + D-fructofuranose 1,6-bisphosphate(4-) + ADP ⇌ ATP + beta-D-fructofuranose 6-phosphate(2-)  (intracellular)
   Genes: BURPS1710b_A1061 or BURPS1710b_3031 or MetaCyc_GBYB_4860_MONOMER

28. D-Fructose-1,6-bisphosphate 1-phosphohydrolase, EC 3.1.3.11
   H2O + D-fructofuranose 1,6-bisphosphate(4-) ⇌ beta-D-fructofuranose 6-phosphate(2-) + phosphate  (intracellular)
   Genes: BURPS1710b_3031 or BURPS1710b_A1061 or MetaCyc_GBYB_3031_MONOMER

29. alpha-D-Glucose 6-phosphate ketol-isomerase, EC 5.3.1.9
   beta-D-fructofuranose 6-phosphate(2-) ⇌ alpha-D-glucose 6-phosphate(2-)  (intracellular)
   Genes: BURPS1710b_2466 or MetaCyc_GBYB_2466_MONOMER

30. alpha-D-Glucose 1-phosphate 1,6-phosphomutase, EC 5.4.2.10, 5.4.2.2, 5.4.2.5, 5.4.2.6, 5.4.2.8
   alpha-D-glucose 6-phosphate(2-) ⇌ alpha-D-glucose 1-phosphate(2-)  (intracellular)
   Genes: BURPS1710b_3143 or MetaCyc_GBYB_3143_MONOMER

31. alpha-D-Glucose 6-phosphate ketol-isomerase, EC 5.1.3.15, 5.3.1.9
   alpha-D-glucose 6-phosphate(2-) ⇌ beta-D-glucose 6-phosphate(2-)  (intracellular)
   Genes: BURPS1710b_2466

32. D-glucose-6-phosphate aldose-ketose-isomerase, EC 5.3.1.9
   beta-D-fructofuranose 6-phosphate(2-) ⇌ beta-D-glucose 6-phosphate(2-)  (intracellular)
   Genes: BURPS1710b_2466 or MetaCyc_GBYB_2466_MONOMER

33. ATP:beta-D-glucose 6-phosphotransferase, EC 2.7.1.1, 2.7.1.2
   H(+) + beta-D-glucose 6-phosphate(2-) + ADP ⇌ beta-D-glucose + ATP  (intracellular)
   Genes: BURPS1710b_3090 or MetaCyc_GBYB_3090_MONOMER

34. Polyphosphate:D-glucose 6-phosphotransferase, EC 2.7.1.63
   beta-D-glucose + an oligophosphate ⇌ an oligophosphate + beta-D-glucose 6-phosphate(2-)  (intracellular)
   Genes: BURPS1710b_3090

35. Polyphosphate:D-glucose 6-phosphotransferase, EC 2.7.1.63
   an oligophosphate + alpha-D-glucose ⇌ an oligophosphate + alpha-D-glucose 6-phosphate(2-)  (intracellular)
   Genes: BURPS1710b_3090

36. ATP:alpha-D-glucose 6-phosphotransferase, EC 2.7.1.1, 2.7.1.2
   H(+) + alpha-D-glucose 6-phosphate(2-) + ADP ⇌ ATP + alpha-D-glucose  (intracellular)
   Genes: BURPS1710b_3090

37. alpha-D-Glucose 6-phosphate phosphohydrolase, EC 3.1.3.9
   H2O + alpha-D-glucose 6-phosphate(2-) ⇌ phosphate + alpha-D-glucose  (intracellular)
   Genes: BURPS1710b_3090

38. ADP:D-glucose 6-phosphotransferase, EC 2.7.1.147
   H(+) + AMP + alpha-D-glucose 6-phosphate(2-) ⇌ ADP + alpha-D-glucose  (intracellular)
   Genes: BURPS1710b_3090

39. D-glucose 1-epimerase, EC 5.1.3.3
   beta-D-glucose ⇌ alpha-D-glucose  (intracellular)
   Genes: MetaCyc_GBYB_1712_MONOMER or MetaCyc_GBYB_3479_MONOMER

40. ADP:D-glucose 6-phosphotransferase, EC 2.7.1.147
   H(+) + AMP + beta-D-glucose 6-phosphate(2-) ⇌ beta-D-glucose + ADP  (intracellular)
   Genes: BURPS1710b_3090

41. ADP:D-fructose-6-phosphate 1-phosphotransferase, EC 2.7.1.146
   H(+) + AMP + D-fructofuranose 1,6-bisphosphate(4-) ⇌ ADP + beta-D-fructofuranose 6-phosphate(2-)  (intracellular)
   Genes: BURPS1710b_3031 or BURPS1710b_A1061